Coproplasma_stercoravium_corn_gapFilled_adapted (ParkinsonLab/Chicken_microbiome): tunicamycin biosynthesis
Organism: an organism or community that the file does not name
15 reactions and 1 gene.

- H2O + NAD → 2 H+ + AMP + Nicotinamide ribonucleotide in the cytosol. NAD+ phosphohydrolase (EC 3.6.1.23, 3.6.1.9, 3.6.1.19), encoded by k141_1125_1590_211. KEGG R00103; MetaNetX MNXR101861.
- H2O + FAD → 2 H+ + AMP + FMN in the cytosol. FAD nucleotidohydrolase (EC 3.6.1.23, 3.6.1.9, 3.6.1.19), encoded by k141_1125_1590_211. KEGG R00160; MetaNetX MNXR99209.
- H2O + UDP-glucose → 2 H+ + UMP + Glucose-1-phosphate in the cytosol. UDP-glucose glucophosphohydrolase (EC 3.6.1.23, 3.6.1.9, 3.6.1.19), encoded by k141_1125_1590_211. MetaNetX MNXR105070.
- H2O + GTP → 2 H+ + PPi + GMP in the cytosol. GTP diphosphohydrolase (diphosphate-forming) (EC 3.6.1.23, 3.6.1.9, 3.6.1.19), encoded by k141_1125_1590_211. KEGG R00426; MetaNetX MNXR102052.
- H2O + 3-phosphoadenylylsulfate → 2 H+ + Adenosine 3-5-bisphosphate + Sulfate in the cytosol. 3'-phosphoadenylyl-sulfate sulfohydrolase (EC 3.6.1.23, 3.6.1.9, 3.6.1.19), encoded by k141_1125_1590_211. KEGG R00507; MetaNetX MNXR102378.
- H2O + UTP → 2 H+ + PPi + UMP in the cytosol. Uridine triphosphate pyrophosphohydrolase (EC 3.6.1.23, 3.6.1.9, 3.6.1.19), encoded by k141_1125_1590_211. KEGG R00662; MetaNetX MNXR102055.
- H2O + ITP → 2 H+ + PPi + IMP in the cytosol. Inosine 5'-triphosphate pyrophosphohydrolase (EC 3.6.1.23, 3.6.1.9, 3.6.1.19), encoded by k141_1125_1590_211. KEGG R00720; MetaNetX MNXR102056.
- H2O + dGTP → 2 H+ + PPi + dGMP in the cytosol. 2'-Deoxyguanosine 5'-triphosphate diphosphohydrolase (EC 3.6.1.23, 3.6.1.9, 3.6.1.19), encoded by k141_1125_1590_211. KEGG R01855; MetaNetX MNXR102049.
- H2O + dUTP → 2 H+ + PPi + dUMP in the cytosol. dUTP nucleotidohydrolase (EC 3.6.1.23, 3.6.1.9, 3.6.1.19), encoded by k141_1125_1590_211. KEGG R02100; MetaNetX MNXR97822.
- H2O + XTP → 2 H+ + PPi + XMP in the cytosol. XTP pyrophosphohydrolase (EC 3.6.1.23, 3.6.1.9, 3.6.1.19), encoded by k141_1125_1590_211. KEGG R02720; MetaNetX MNXR102051.
- H2O + Deamido-NAD → 2 H+ + AMP + Nicotinate ribonucleotide in the cytosol. Deamino-NAD+ nucleotidohydrolase (EC 3.6.1.23, 3.6.1.9, 3.6.1.19), encoded by k141_1125_1590_211. KEGG R03004; MetaNetX MNXR97624.
- H2O + Dephospho-CoA → 2 H+ + AMP + Phosphopantetheine in the cytosol. Dephospho-CoA nucleotidohydrolase (EC 3.6.1.23, 3.6.1.9, 3.6.1.19), encoded by k141_1125_1590_211. KEGG R03036; MetaNetX MNXR97763.
- H2O + dITP → 2 H+ + PPi + dIMP in the cytosol. 2'-Deoxyinosine-5'-triphosphate pyrophosphohydrolase (EC 3.6.1.23, 3.6.1.9, 3.6.1.19), encoded by k141_1125_1590_211. KEGG R03531; MetaNetX MNXR102050.
- H2O + Dinucleotide → 2 Mononucleotide in the cytosol. Dinucleotide nucleotidohydrolase (EC 3.6.1.23, 3.6.1.9, 3.6.1.19), encoded by k141_1125_1590_211. KEGG R00056; MetaNetX MNXR106363.
- H2O + 6-Thioinosine-5'-triphosphate → H+ + PPi + 6-Thioinosine 5'-monophosphate in the cytosol. inosine triphosphate pyrophosphatase (EC 3.6.1.23, 3.6.1.9, 3.6.1.19), encoded by k141_1125_1590_211. KEGG R08243; MetaNetX MNXR111800.